Pathway: RNA polymerase - Marinomonas sp. THO17
KEGG pathway math03020
Organism: Marinomonas sp. THO17 (Prokaryotes > Bacteria > other Gammaproteobacteria > Marinomonas)
The steps and any description are KEGG's general ones. This genome's genes are matched to them by orthology.
Only part of this genome's gene assignments is listed here.
Class: Genetic Information Processing > Transcription

[Genes]
- rpoA (THO17_24730): DNA-directed RNA polymerase subunit alpha [K03040; EC 2.7.7.6]
- rpoB (THO17_24420): DNA-directed RNA polymerase subunit beta [K03043; EC 2.7.7.6]
- rpoC (THO17_24430): DNA-directed RNA polymerase subunit beta' [K03046; EC 2.7.7.6]
- rpoZ (THO17_23630): DNA-directed RNA polymerase subunit omega [K03060; EC 2.7.7.6]
